A KEGG organism pathway
Organism: Cupriavidus sp. KK10 (Prokaryotes > Bacteria > Betaproteobacteria > Cupriavidus)
Projected from a reference pathway through KEGG orthologs, so not all of it need apply to this organism.

[Reactions]
- Trinitrotoluene => 4-Hydroxylamino-2,6-dinitrotoluene. Trinitrotoluene + 2 NADPH + 2 H+ <=> 4-Hydroxylamino-2,6-dinitrotoluene + 2 NADP+ + H2O (R08014, EC 1.-.-.-). Catalysed by nitroreductase / dihydropteridine reductase: nfsB (KB879_16325); N-ethylmaleimide reductase: KB879_19175, KB879_22925, KB879_21350, KB879_15815, KB879_16045.
- Trinitrotoluene => 4-Hydroxylamino-2,6-dinitrotoluene. Trinitrotoluene + 2 NADH + 2 H+ <=> 4-Hydroxylamino-2,6-dinitrotoluene + 2 NAD+ + H2O (R08017, EC 1.-.-.-). Catalysed by nitroreductase / dihydropteridine reductase: nfsB; N-ethylmaleimide reductase: KB879_19175, KB879_22925, KB879_21350, KB879_15815, KB879_16045.
- Trinitrotoluene => 2-Hydroxylamino-4,6-dinitrotoluene. Trinitrotoluene + 2 NADH + 2 H+ <=> 2-Hydroxylamino-4,6-dinitrotoluene + 2 NAD+ + H2O (R08042, EC 1.-.-.-). Catalysed by nitroreductase / dihydropteridine reductase: nfsB; N-ethylmaleimide reductase: KB879_19175, KB879_22925, KB879_21350, KB879_15815, KB879_16045.
- 2,4-Dinitrotoluene => 4-Methyl-5-nitrocatechol. 2,4-Dinitrotoluene + NADH + Oxygen + H+ <=> 4-Methyl-5-nitrocatechol + NAD+ + Nitrite (R09233, EC 1.14.12.24). Catalysed by naphthalene 1,2-dioxygenase ferredoxin component: KB879_08285.

This pathway is Nitrotoluene degradation - Cupriavidus sp. KK10.
KEGG pathway cuk00633
Class: Metabolism > Xenobiotics biodegradation and metabolism
